Generated by homology with MetaCyc database (JunGeng/Microbiota-D3): N-acetyl-D-galactosamine degradation
Organism: Streptococcus gordonii str. Challis substr. CH1
3 reactions and 5 genes.

1. D-galactosamine-6-phosphate deaminase/isomerase
   D-Galactosamine 6-phosphate + H2O -> ammonium + D-tagatofuranose 6-phosphate  (system)
   Genes: WP_011999599.1
   Evidence: PMID 22711537
   Rhea 47681

2. 6-phosphotagatose kinase;D-tagatose-6-phosphate kinase, EC 2.7.1.144
   ATP + D-tagatofuranose 6-phosphate -> ADP + H+ + D-tagatofuranose 1,6-bisphosphate  (system)
   Genes: WP_012130590.1 or WP_012130596.1
   Rhea 12421; KEGG R03236

3. tagatose-1,6-bisphosphate aldolase;D-tagatose-1,6-bisphosphate aldolase;D-tagatose-1,6-diphosphate aldolase, EC 4.1.2.40
   D-tagatofuranose 1,6-bisphosphate -> glycerone phosphate + D-glyceraldehyde 3-phosphate  (system)
   Genes: WP_012130589.1 or WP_012130595.1
   Rhea 22949; KEGG R01069